One subsystem of PlantCoreMetabolism v2.1.0 (corihart/Thesis_code), a genome-scale metabolic model of an organism or community that the file does not name: 11 reactions.

reaction | equation | compartment | EC | gene rule | PMID
HOMOCYSMETB12-RXN:5-methyltetrahydrofolate--homocysteine S-methyltransferase | 5-METHYL-THF + HOMO-CYS → L-Methionine + Tetrahydrofolate | plastid | 2.1.1.13 | - | -
FORMATETHFLIG-RXN:Formate--tetrahydrofolate ligase | Tetrahydrofolate [plastid] + Formate [plastid] + ATP [plastid] + 1.11 H+ [cytoplasm] → 10-FORMYL-THF [plastid] + ADP [plastid] + Pi [cytoplasm] + H+ [plastid] | several | 6.3.4.3 | - | -
FORMYLTHFDEFORMYL-RXN:Formyltetrahydrofolate deformylase | H2O + 10-FORMYL-THF → Tetrahydrofolate + Formate + H+ | plastid | 3.5.1.10 | - | -
GLYOHMETRANS-RXN:NIL | Tetrahydrofolate + L-Serine + 0.18 H+ ⇌ Glycine + H2O + METHYLENE-THF | plastid | 2.1.2.1 | - | -
GLYOHMETRANS-RXN:NIL | L-Serine + Tetrahydrofolate + 0.1 H+ ⇌ H2O + METHYLENE-THF + Glycine | mitochondrion | 2.1.2.1 | - | -
GCVMULTI-RXN:NIL | Glycine + NAD + Tetrahydrofolate → CARBON-DIOXIDE + METHYLENE-THF + NADH + NH3 + 0.03 H+ | mitochondrion | - | - | -
HOMOCYSMETB12-RXN:5-methyltetrahydrofolate--homocysteine S-methyltransferase | 5-METHYL-THF + HOMO-CYS → Tetrahydrofolate + L-Methionine | cytoplasm | 2.1.1.13 | - | -
GLYOHMETRANS-RXN:NIL | L-Serine + Tetrahydrofolate ⇌ Glycine + H2O + METHYLENE-THF | cytoplasm | 2.1.2.1 | - | -
1.5.1.20-RXN:Methylenetetrahydrofolate reductase (NADPH) | NADH + METHYLENE-THF + H+ → 5-METHYL-THF + NAD | cytoplasm | 1.5.1.20 | - | -
METHYLENETHFDEHYDROG-NADP-RXN:Methylenetetrahydrofolate dehydrogenase (NADP+) | NADP + METHYLENE-THF → 5-10-METHENYL-THF + NADPH + 0.68 H+ | cytoplasm | 1.5.1.5 | - | -
METHENYLTHFCYCLOHYDRO-RXN:Methenyltetrahydrofolate cyclohydrolase | 5-10-METHENYL-THF + H2O → 10-FORMYL-THF + 0.32 H+ | cytoplasm | 3.5.4.9 | - | -

Subsystem: folatetransformations